aerobic respiration III (alternative oxidase pathway) in an organism or community that the file does not name
Subsystem of C_beijerinckii_13821 (DriesClose/Validation-PaRMMoSaHN), a genome-scale metabolic model of an organism or community that the file does not name. It holds 19 reactions and 14 genes.

reaction | equation | compartment | EC | gene rule | PMID
quinone reductase | H+ + NADH + Menaquinone 7 → NAD + mql7 | cytosol | 7.1.1.2, 1.6.5.3 | EGBHEG_01910 | -
NADH:ubiquinone oxidoreductase | H+ + NADH + Q → NAD + QH2 | cytosol | 7.1.1.2, 1.6.5.3 | (EGBHEG_02490 and EGBHEG_02510 and EGBHEG_02515 and EGBHEG_02520 and EGBHEG_03445 and (EGBHEG_06455 or EGBHEG_10855)) or EGBHEG_01910 | -
NADH dehydrogenase (ubiquinone-8 & 3 protons) (periplasm) | 5 H+ [cytosol] + NADH [cytosol] + Ubiquinone-8 [cytosol] ⇌ NAD [cytosol] + 4 H+ [extracellular space] + Ubiquinol-8 [cytosol] | several | 7.1.1.2, 1.6.5.3 | EGBHEG_01910 | -
dihydronicotinamide adenine dinucleotide-coenzyme Q reductase | H+ + NADH + Ubiquinone-8 → NAD + Ubiquinol-8 | cytosol | 7.1.1.2, 1.6.5.3 | EGBHEG_01910 | -
Complex I dehydrogenase | H+ + NADH + Ubiquinone-6 → NAD + Ubiquinol-6 | cytosol | 7.1.1.2, 1.6.5.3 | EGBHEG_01910 | -
NADH dehydrogenase (menaquinone-7 & 4 protons) | 5 H+ [cytosol] + NADH [cytosol] + Menaquinone 7 [cytosol] → NAD [cytosol] + 4 H+ [extracellular space] + mql7 [cytosol] | several | 7.1.1.2, 1.6.5.3 | EGBHEG_01910 | -
NADH dehydrogenase (methylmenaquinone-7 & 4 protons) | 5 H+ [cytosol] + NADH [cytosol] + methylmenaquinone 7 [cytosol] ⇌ NAD [cytosol] + 4 H+ [extracellular space] + methymenaquinol 7 [cytosol] | several | 7.1.1.2, 1.6.5.3 | EGBHEG_01910 | -
fumarate reductase | Fumarate + Menaquinol 8 → Succinate + Menaquinone 8 | cytosol | 1.3.5.4 | (EGBHEG_01485 or EGBHEG_01490) and EGBHEG_10445 and (EGBHEG_12410 or EGBHEG_13020) and EGBHEG_17090 | -
fumarate reductase complex (i.e. FRD, involved in anaerobic respiration, repressed in aerobic respiration) | Succinate + Ubiquinone-8 → Fumarate + Ubiquinol-8 | cytosol | 1.3.5.1 | EGBHEG_17090 | -
fumarate reductase | Fumarate + 2-Demethylmenaquinol 8 → Succinate + 2-Demethylmenaquinone 8 | cytosol | 1.3.5.4 | (EGBHEG_01485 or EGBHEG_01490) and EGBHEG_10445 and (EGBHEG_12410 or EGBHEG_13020) and EGBHEG_17090 | -
Succinic dehydrogenase | Succinate + Ubiquinone-6 → Fumarate + Ubiquinol-6 | cytosol | 1.3.5.1 | EGBHEG_17090 | -
succinate dehydrogenase (menaquinol 7:0 proton) | Fumarate [cytosol] + mql7 [extracellular space] ⇌ Succinate [cytosol] + Menaquinone 7 [extracellular space] | several | 1.3.5.4 | (EGBHEG_01485 or EGBHEG_01490) and EGBHEG_10445 and (EGBHEG_12410 or EGBHEG_13020) and EGBHEG_17090 | -
succinate dehydrogenase (methylmenaquinol 7: 0proton) | Fumarate [cytosol] + methymenaquinol 7 [extracellular space] → Succinate [cytosol] + methylmenaquinone 7 [extracellular space] | several | 1.3.5.4 | (EGBHEG_01485 or EGBHEG_01490) and EGBHEG_10445 and (EGBHEG_12410 or EGBHEG_13020) and EGBHEG_17090 | -
quinone reductase | H+ + NADH + 2-Demethylmenaquinone 8 → NAD + 2-Demethylmenaquinol 8 | cytosol | 7.1.1.2, 1.6.5.3 | EGBHEG_01910 | -
NADH dehydrogenase (demethylmenaquinone-8 & 3 protons) (periplasm) | NAD [cytosol] + 3 H+ [extracellular space] + 2-Demethylmenaquinol 8 [cytosol] → 4 H+ [cytosol] + NADH [cytosol] + 2-Demethylmenaquinone 8 [cytosol] | several | 7.1.1.2, 1.6.5.3 | EGBHEG_01910 | -
NADH dehydrogenase (demethylmenaquinone-8 & 2.8 protons) | 3.8 H+ [cytosol] + NADH [cytosol] + 2-Demethylmenaquinone 8 [cytosol] → NAD [cytosol] + 2.8 H+ [extracellular space] + 2-Demethylmenaquinol 8 [cytosol] | several | 7.1.1.2, 1.6.5.3 | EGBHEG_01910 | -
NADH dehydrogenase (menaquinone-8 & 0 protons) | H+ + NADH + Menaquinone 8 → NAD + Menaquinol 8 | cytosol | 7.1.1.2, 1.6.5.3 | EGBHEG_01910 | -
NADH dehydrogenase (menaquinone-8 & 3 protons) (periplasm) | NAD [cytosol] + 3 H+ [extracellular space] + Menaquinol 8 [cytosol] → 4 H+ [cytosol] + NADH [cytosol] + Menaquinone 8 [cytosol] | several | 7.1.1.2, 1.6.5.3 | EGBHEG_01910 | -
NADH dehydrogenase (menaquinone-8 & 2 protons) | 3 H+ [cytosol] + NADH [cytosol] + Menaquinone 8 [cytosol] → NAD [cytosol] + 2 H+ [extracellular space] + Menaquinol 8 [cytosol] | several | 7.1.1.2, 1.6.5.3 | EGBHEG_01910 | -